The Consensus Genome-Scale Metabolic Model of Yeast (hongzhonglu/digital_cell_course): Cyclic nucleotide metabolism
Organism: Saccharomyces cerevisiae S288C
3 reactions and 1 gene.

1. ADP-ribose 2,3-cyclic phosphodiesterase (r_0155), EC 3.1.4.37
   2',3'-cyclic AMP + H2O => adenosine 2'-phosphate + H+  (cytoplasm)
   Genes: CPD1
   Evidence: PMID 10734185
   MetaNetX MNXR117324
   Note: model.S(601,134) curated (PR #222)

2. cyclic phosphodiesterase (r_4372), EC 3.1.4.37
   H2O + 2',3'-cyclic UMP => H+ + uridine 2'-phosphate  (cytoplasm)
   Genes: CPD1
   MetaNetX MNXR117327
   Note: added after the Biolog update (PR #149); rhea:37239;2',3'-cyclic UMP_P Source

3. cyclic phosphodiesterase (r_4388), EC 3.1.4.37
   H2O + 2',3'-cyclic CMP => H+ + cytidine 2'-phosphate  (cytoplasm)
   Genes: CPD1
   MetaNetX MNXR117326
   Note: added after the Biolog update (PR #149); rhea:41956;cytidine 2'-phosphate_P Source